One subsystem of AGORA2 Staphylococcus aureus M0239, a genome-scale metabolic model of Staphylococcus aureus M0239, version 2.01: 67 reactions and 30 genes.

1. 2,3-Cyclic UMP 3-nucleotidohydrolase, EC 3.1.4.16
   2,3-cyclic UMP(1-) + Water -> 3-UMP(2-) + proton  (cytosol)
   Genes: SY7_RS14895 or SY7_RS06090

2. 2,3-Cyclic CMP 3-nucleotidohydrolase, EC 3.1.4.16
   2,3-Cyclic CMP + Water -> 3-cmp + proton  (cytosol)
   Genes: SY7_RS14895 or SY7_RS06090

3. 2,3-Cyclic AMP 3-nucleotidohydrolase, EC 3.1.4.16
   2,3-Cyclic AMP + Water -> 3-AMP(2-) + proton  (cytosol)
   Genes: SY7_RS14895 or SY7_RS06090

4. 2,3-Cyclic GMP 3-nucleotidohydrolase, EC 3.1.4.16
   2,3-Cyclic GMP + Water -> 3-GMP + proton  (cytosol)
   Genes: SY7_RS06090 or SY7_RS14895

5. Adenylate Kinase, EC 2.7.4.3
   AMP + ATP <-> 2 ADP  (cytosol)
   Genes: 1157018.3.1589_17.peg

6. adenylate kinase (Inorganic triphosphate), EC 2.7.4.3
   AMP + triphosphate(5-) <-> ADP + Diphosphate  (cytosol)
   Genes: SY7_RS12030

7. Adentylate Kinase (GTP), EC 2.7.4.10, 2.7.4.4
   AMP + GTP <-> ADP + GDP  (cytosol)
   Genes: 1157018.3.1589_17.peg

8. Adenylate Cyclase, EC 4.6.1.1
   ATP -> 3,5-cyclic AMP(1-) + Diphosphate  (cytosol)
   Genes: SY7_RS05990 or SY7_RS05990

9. ADPribose Diphosphatase, EC 3.6.1.13
   ADPribose + Water -> AMP + 2 proton + alpha-D-Ribose 5-phosphate  (cytosol)
   Genes: SY7_RS08460

10. 3, 5-Bisphosphate Nucleotidase, EC 3.1.3.7, 3.1.3.97
   Water + adenosine 3,5-bismonophosphate(4-) -> AMP + hydrogenphosphate  (cytosol)

11. ATPcytidine 5-Phosphotransferase, EC 2.7.1.213, 2.7.1.48
   ATP + Cytidine -> ADP + CMP + proton  (cytosol)
   Genes: SY7_RS08995

12. cytidine kinase (GTP), EC 2.7.1.213, 2.7.1.48
   Cytidine + GTP -> CMP + GDP + proton  (cytosol)
   Genes: SY7_RS08995

13. Cytidylate Kinase (CMP), EC 2.7.4.14, 2.7.4.25
   ATP + CMP <-> ADP + CDP  (cytosol)
   Genes: SY7_RS08350

14. adenylate kinase (CTP)
   AMP + CTP <-> ADP + CDP  (cytosol)
   Genes: 1157018.3.1589_17.peg

15. Nucleoside-Diphosphate Kinase (ATP:CDP), EC 2.7.4.6
   ATP + CDP <-> ADP + CTP  (cytosol)
   Genes: SY7_RS08310

16. ribonucleoside-triphosphate reductase (CTP), EC 1.17.4.2
   CTP + Reduced thioredoxin -> dCTP + Water + Oxidized thioredoxin  (cytosol)
   Genes: SY7_RS13895

17. adenylate kinase (dCTP)
   AMP + dCTP <-> ADP + dCDP  (cytosol)
   Genes: 1157018.3.1589_17.peg

18. Cytidylate Kinase (dCMP), EC 2.7.4.13, 2.7.4.14, 2.7.4.25
   ATP + dCMP <-> ADP + dCDP  (cytosol)
   Genes: SY7_RS08350

19. Nucleoside-Diphosphate Kinase (ATP:dCDP), EC 2.7.4.6
   ATP + dCDP <-> ADP + dCTP  (cytosol)
   Genes: SY7_RS08310

20. Ribonucleoside-Diphosphate Reductase (CDP), EC 1.17.4.1
   CDP + Reduced thioredoxin -> dCDP + Water + Oxidized thioredoxin  (cytosol)
   Genes: SY7_RS05105 and SY7_RS05115 and SY7_RS05110

21. Deoxyuridine Kinase (ATP:Deoxyuridine), EC 2.7.1.145, 2.7.1.21
   ATP + Deoxyuridine -> ADP + dUMP + proton  (cytosol)
   Genes: SY7_RS11515

22. Thymidylate Synthase, EC 2.1.1.45
   dUMP + 5,10-Methylenetetrahydrofolate -> 7,8-Dihydrofolate + dTMP  (cytosol)
   Genes: 1157018.3.828_20.peg

23. DTMP Kinase, EC 2.7.4.12, 2.7.4.13, 2.7.4.9
   ATP + dTMP -> ADP + dTDP  (cytosol)
   Genes: SY7_RS16480

24. adenylate kinase (dTTP)
   AMP + dTTP <-> ADP + dTDP  (cytosol)
   Genes: 1157018.3.1589_17.peg

25. Nucleoside-Diphosphate Kinase (ATP:dTDP), EC 2.7.4.6
   ATP + dTDP <-> ADP + dTTP  (cytosol)
   Genes: SY7_RS08310

26. Deoxyuridine Phosphorylase, EC 2.4.2.1, 2.4.2.2, 2.4.2.3, 2.4.2.4
   Deoxyuridine + hydrogenphosphate <-> 2-Deoxy-D-ribose 1-phosphate + uracil  (cytosol)
   Genes: (SY7_RS11610 or SY7_RS14850) or SY7_RS11600

27. Inosine hydrolase, EC 3.2.2.8
   Water + Inosine -> Hypoxanthine + D-ribose  (cytosol)
   Genes: SY7_RS15345

28. Nucleoside-Diphosphate Kinase (ATP:GDP), EC 2.7.4.6
   ATP + GDP <-> ADP + GTP  (cytosol)
   Genes: SY7_RS08310

29. Nucleoside-Diphosphate Kinase (ATP:UDP), EC 2.7.4.6
   ATP + UDP <-> ADP + UTP  (cytosol)
   Genes: 1157018.3.870_16.peg

30. CTP Synthase (NH3), EC 6.3.4.2
   ATP + Ammonium + UTP -> ADP + CTP + 2 proton + hydrogenphosphate  (cytosol)
   Genes: SY7_RS11555

31. UTPcytidine 5-phosphotransferase, EC 2.7.1.48
   Cytidine + UTP -> CMP + proton + UDP  (cytosol)
   Genes: SY7_RS08995

32. ribonucleoside-triphosphate reductase (UTP), EC 1.17.4.2
   Reduced thioredoxin + UTP -> dUTP + Water + Oxidized thioredoxin  (cytosol)
   Genes: SY7_RS13895

33. adenylate kinase (dUTP)
   AMP + dUTP <-> ADP + dUDP  (cytosol)
   Genes: 1157018.3.1589_17.peg

34. Nucleoside-Diphosphate Kinase (ATP:dUDP), EC 2.7.4.6
   ATP + dUDP <-> ADP + dUTP  (cytosol)
   Genes: SY7_RS08310

35. Uridine triphosphate:AMP phosphotransferase, EC 2.7.4.10
   AMP + UTP <-> ADP + UDP  (cytosol)
   Genes: 1157018.3.1589_17.peg

36. 5-Nucleotidase (AMP), EC 3.1.3.5
   AMP + Water -> Adenosine + hydrogenphosphate  (cytosol)
   Genes: SY7_RS14515

37. Purine-Nucleoside Phosphorylase (Adenosine), EC 2.4.2.1
   Adenosine + hydrogenphosphate <-> Adenine + alpha-D-Ribose 1-phosphate  (cytosol)
   Genes: SY7_RS11610 or SY7_RS14850

38. Purine-Nucleoside Phosphorylase (Xanthosine), EC 2.4.2.-, 2.4.2.1
   hydrogenphosphate + xanthosine <-> alpha-D-Ribose 1-phosphate + Xanthine  (cytosol)
   Genes: SY7_RS11610 or SY7_RS14850

39. Ribonucleoside-Diphosphate Reductase (ADP), EC 1.17.4.1
   ADP + Reduced thioredoxin -> dADP + Water + Oxidized thioredoxin  (cytosol)
   Genes: SY7_RS05115 and SY7_RS05105 and SY7_RS05110

40. adenylate kinase (dATP)
   AMP + dATP <-> ADP + dADP  (cytosol)
   Genes: 1157018.3.1589_17.peg

41. guanylate kinase (GMPdATP), EC 2.7.4.8
   dATP + GMP <-> dADP + GDP  (cytosol)
   Genes: SY7_RS07020

42. Nucleoside-Diphosphate Kinase (ATP:dADP), EC 2.7.4.6
   ATP + dADP <-> ADP + dATP  (cytosol)
   Genes: SY7_RS08310

43. ATP:AMP Phosphotransferase Ec:2.7.4.11
   ATP + dAMP(2-) <-> ADP + dADP  (cytosol)
   Genes: SY7_RS12030

44. Ribonucleoside-Diphosphate Reductase (GDP), EC 1.17.4.1
   GDP + Reduced thioredoxin -> dGDP + Water + Oxidized thioredoxin  (cytosol)
   Genes: SY7_RS05115 and SY7_RS05105 and SY7_RS05110

45. adenylate kinase (dGTP)
   AMP + dGTP <-> ADP + dGDP  (cytosol)
   Genes: 1157018.3.1589_17.peg

46. Deoxyguanylate Kinase (dGMP:ATP), EC 2.7.4.12, 2.7.4.13, 2.7.4.8
   ATP + dGMP <-> ADP + dGDP  (cytosol)
   Genes: SY7_RS07020

47. Nucleoside-Diphosphate Kinase (ATP:dGDP), EC 2.7.4.6
   ATP + dGDP <-> ADP + dGTP  (cytosol)
   Genes: SY7_RS08310

48. Ribonucleoside-Diphosphate Reductase (UDP), EC 1.17.4.1
   Reduced thioredoxin + UDP -> dUDP + Water + Oxidized thioredoxin  (cytosol)
   Genes: SY7_RS05110 and SY7_RS05115 and SY7_RS05105

49. ribonucleoside-triphosphate reductase (ATP), EC 1.17.4.2
   ATP + Reduced thioredoxin -> dATP + Water + Oxidized thioredoxin  (cytosol)
   Genes: SY7_RS13895

50. ribonucleoside-triphosphate reductase (GTP), EC 1.17.4.2
   GTP + Reduced thioredoxin -> dGTP + Water + Oxidized thioredoxin  (cytosol)
   Genes: SY7_RS13895

51. Thymidine Kinase (ATP:Thymidine), EC 2.7.1.145, 2.7.1.21
   ATP + Thymidine -> ADP + dTMP + proton  (cytosol)
   Genes: SY7_RS11515

52. uridylate kinase (UMP), EC 2.7.4.22
   ATP + UMP -> ADP + UDP  (cytosol)

53. Adenylosuccinate Synthase, EC 6.3.4.4
   L-aspartate + GTP + IMP -> N6-(1,2-Dicarboxyethyl)-AMP + GDP + 2 proton + hydrogenphosphate  (cytosol)
   Genes: 1157018.3.2084.peg

54. ITPcytidine 5-phosphotransferase, EC 2.7.4.14
   Cytidine + ITP(3-) -> CMP + proton + IDP(3-)  (cytosol)
   Genes: SY7_RS08350

55. Nucleoside-Diphosphate Kinase (ATP:IDP), EC 2.7.4.6
   ATP + IDP(3-) <-> ADP + ITP(3-)  (cytosol)
   Genes: SY7_RS08310

56. Deoxyadenosine Kinase, EC 2.7.1.145, 2.7.1.74, 2.7.1.76
   ATP + 2-deoxyadenosine -> ADP + dAMP(2-) + proton  (cytosol)
   Genes: (SY7_RS04220 or SY7_RS04225) and (SY7_RS04220 or SY7_RS04225)

57. 5-Nucleotidase (dAMP), EC 3.1.3.5, 3.1.3.89
   dAMP(2-) + Water -> 2-deoxyadenosine + hydrogenphosphate  (cytosol)
   Genes: SY7_RS14515

58. Guanylate Kinase (GMP:ATP), EC 2.7.4.8
   ATP + GMP <-> ADP + GDP  (cytosol)
   Genes: SY7_RS07020

59. GMP Reductase, EC 1.7.1.7
   GMP + 2 proton + Nicotinamide adenine dinucleotide phosphate - reduced -> IMP + Nicotinamide adenine dinucleotide phosphate + Ammonium  (cytosol)
   Genes: 1157018.3.741.peg

60. IMP Dehydrogenase, EC 1.1.1.205
   Water + IMP + Nicotinamide adenine dinucleotide -> proton + Nicotinamide adenine dinucleotide - reduced + Xanthosine 5-phosphate  (cytosol)
   Genes: 1157018.3.2403_21.peg

61. GMP Synthase, EC 6.3.5.2
   ATP + L-glutamine + Water + Xanthosine 5-phosphate -> AMP + L-glutamate + GMP + 2 proton + Diphosphate  (cytosol)
   Genes: 1157018.3.2402_17.peg

62. 5-Nucleotidase (GMP), EC 3.1.3.5
   GMP + Water -> Guanosine + hydrogenphosphate  (cytosol)
   Genes: SY7_RS14515

63. Guanosine ribohydrolase, EC 3.2.2.1
   Guanosine + Water -> Guanine + D-ribose  (cytosol)
   Genes: SY7_RS15345

64. 5-Nucleotidase (XMP), EC 3.1.3.5
   Water + Xanthosine 5-phosphate -> hydrogenphosphate + xanthosine  (cytosol)
   Genes: SY7_RS14515

65. Xanthosine hydrolase, EC 3.2.2.8
   Water + xanthosine -> D-ribose + Xanthine  (cytosol)
   Genes: SY7_RS15345

66. 5-Nucleotidase (dGMP), EC 3.1.3.5, 3.1.3.89
   dGMP + Water -> Deoxyguanosine + hydrogenphosphate  (cytosol)
   Genes: SY7_RS14515

67. ATP:Deoxyguanosine 5-Phosphotransferase, EC 2.7.1.113
   ATP + Deoxyguanosine -> ADP + dGMP + proton  (cytosol)
   Genes: (SY7_RS04220 or SY7_RS04225) and (SY7_RS04220 or SY7_RS04225)

Genes: SY7_RS14895, SY7_RS06090, 1157018.3.1589_17.peg, SY7_RS12030, SY7_RS05990, SY7_RS08460, 1157018.3.2084.peg, SY7_RS11555, SY7_RS08995, SY7_RS08350, SY7_RS04220, SY7_RS04225, SY7_RS07020, SY7_RS16480, SY7_RS11515, SY7_RS11610, SY7_RS14850, SY7_RS11600, 1157018.3.741.peg, 1157018.3.2402_17.peg, SY7_RS15345, 1157018.3.2403_21.peg, SY7_RS08310, 1157018.3.870_16.peg, SY7_RS14515, SY7_RS05115, SY7_RS05105, SY7_RS05110, SY7_RS13895, 1157018.3.828_20.peg

Subsystem: Nucleotide interconversion